2-Oxocarboxylic acid metabolism - Pseudomonas wayambapalatensis
KEGG pathway pwy01210
Organism: Pseudomonas wayambapalatensis (Prokaryotes > Bacteria > other Gammaproteobacteria > Pseudomonas)
Projected from a reference pathway through KEGG orthologs, so not all of it need apply to this organism.
Class: Pathway map

2-Oxocarboxylic acids, also called 2-oxo acids and alpha-keto acids, are the most elementary set of metabolites that includes pyruvate (2-oxopropanoate), 2-oxobutanoate, oxaloacetate (2-oxosuccinate) and 2-oxoglutarate. This diagram illustrates the architecture of chain extension and modification reaction modules for 2-oxocarboxylic acids. The chain extension module RM001 is a tricarboxylic pathway where acetyl-CoA derived carbon is used to extend the chain length by one. The chain modification modules RM002 (including RM032) and RM033, together with a reductive amination step (RC00006 or RC00036), generate basic and branched-chain amino acids, respectively. The modification module RM030 is used in the biosynthesis of glucosinolates, a class of plant secondary metabolites, for conversion to oxime followed by addition of thio-glucose moiety. Furthermore, the chain extension from 2-oxoadipate to 2-oxosuberate is followed by coenzyme B biosynthesis in methonogenic archaea.

Valine/isoleucine biosynthesis, pyruvate => valine / 2-oxobutanoate => isoleucine (module M00019, complete in this genome)
Step 1: Pyruvate => (S)-2-Acetolactate. (S)-2-Acetolactate + CO2 <=> 2 Pyruvate (R00226, EC 2.2.1.6). Catalysed by acetolactate synthase I/II/III large subunit: HU734_006215, HU734_019410, HU734_022240; acetolactate synthase I/III small subunit: ilvN (HU734_022235).
Step 2: (S)-2-Acetolactate <=> 3-Hydroxy-3-methyl-2-oxobutanoic acid (R05071, EC 1.1.1.86). Catalysed by ketol-acid reductoisomerase: ilvC (HU734_022230).
Step 3: 3-Hydroxy-3-methyl-2-oxobutanoic acid => (R)-2,3-Dihydroxy-3-methylbutanoate. (R)-2,3-Dihydroxy-3-methylbutanoate + NADP+ <=> 3-Hydroxy-3-methyl-2-oxobutanoic acid + NADPH + H+ (R04440, EC 1.1.1.86). Catalysed by ketol-acid reductoisomerase: ilvC.
- Alternative to steps 2-3: (S)-2-Acetolactate => (R)-2,3-Dihydroxy-3-methylbutanoate. (R)-2,3-Dihydroxy-3-methylbutanoate + NADP+ <=> (S)-2-Acetolactate + NADPH + H+ (R04439, EC 1.1.1.86). Catalysed by ketol-acid reductoisomerase: ilvC.
Step 4: (R)-2,3-Dihydroxy-3-methylbutanoate => 3-Methyl-2-oxobutanoic acid. (R)-2,3-Dihydroxy-3-methylbutanoate <=> 3-Methyl-2-oxobutanoic acid + H2O (R04441, EC 4.2.1.9). Catalysed by dihydroxy-acid dehydratase: ilvD (HU734_001975).
Step 5: 3-Methyl-2-oxobutanoic acid <=> L-Valine. L-Valine + 2-Oxoglutarate <=> 3-Methyl-2-oxobutanoic acid + L-Glutamate (R01214, EC 2.6.1.42). Catalysed by branched-chain amino acid aminotransferase: HU734_011600.
Step 6: New starting compound: 2-Oxobutanoate => (S)-2-Aceto-2-hydroxybutanoate. Pyruvate + 2-Oxobutanoate <=> (S)-2-Aceto-2-hydroxybutanoate + CO2 (R08648, EC 2.2.1.6). Catalysed by acetolactate synthase I/II/III large subunit: HU734_006215, HU734_019410, HU734_022240; acetolactate synthase I/III small subunit: ilvN.
Step 7: (S)-2-Aceto-2-hydroxybutanoate <=> (R)-3-Hydroxy-3-methyl-2-oxopentanoate (R05069, EC 1.1.1.86). Catalysed by ketol-acid reductoisomerase: ilvC.
Step 8: (R)-3-Hydroxy-3-methyl-2-oxopentanoate => (R)-2,3-Dihydroxy-3-methylpentanoate. (R)-2,3-Dihydroxy-3-methylpentanoate + NADP+ <=> (R)-3-Hydroxy-3-methyl-2-oxopentanoate + NADPH + H+ (R05068, EC 1.1.1.86). Catalysed by ketol-acid reductoisomerase: ilvC.
Step 9: (R)-2,3-Dihydroxy-3-methylpentanoate => (S)-3-Methyl-2-oxopentanoic acid. (R)-2,3-Dihydroxy-3-methylpentanoate <=> (S)-3-Methyl-2-oxopentanoic acid + H2O (R05070, EC 4.2.1.9). Catalysed by dihydroxy-acid dehydratase: ilvD.
Step 10: (S)-3-Methyl-2-oxopentanoic acid <=> L-Isoleucine. L-Isoleucine + 2-Oxoglutarate <=> (S)-3-Methyl-2-oxopentanoic acid + L-Glutamate (R02199, EC 2.6.1.42). Catalysed by branched-chain amino acid aminotransferase: HU734_011600.

Citrate cycle, first carbon oxidation, oxaloacetate => 2-oxoglutarate (module M00010, complete in this genome)
Step 1: Oxaloacetate + Acetyl-CoA => Citrate. Citrate + CoA <=> Acetyl-CoA + H2O + Oxaloacetate (R00351, EC 2.3.3.1, 2.3.3.5). Catalysed by citrate synthase: gltA (HU734_009310); 2-methylcitrate synthase: prpC (HU734_016895).
Step 2: Citrate => Isocitrate. Citrate <=> cis-Aconitate + H2O (R01325, EC 4.2.1.3). Catalysed by aconitate hydratase: acnA (HU734_017405), acnA (HU734_019425); aconitate hydratase 2 / 2-methylisocitrate dehydratase: acnB (HU734_016880). Then: Isocitrate <=> cis-Aconitate + H2O (R01900, EC 4.2.1.3). Catalysed by aconitate hydratase: acnA; aconitate hydratase 2 / 2-methylisocitrate dehydratase: acnB. Alternatively: Citrate <=> Isocitrate (R01324, EC 4.2.1.3). Catalysed by aconitate hydratase: acnA; aconitate hydratase 2 / 2-methylisocitrate dehydratase: acnB.
Step 3: Isocitrate => 2-Oxoglutarate. Isocitrate + NADP+ <=> Oxalosuccinate + NADPH + H+ (R01899, EC 1.1.1.42). Catalysed by isocitrate dehydrogenase: icd (HU734_016485), HU734_016490. Then: Oxalosuccinate <=> 2-Oxoglutarate + CO2 (R00268, EC 1.1.1.42). Catalysed by isocitrate dehydrogenase: icd, HU734_016490. Alternatively: Isocitrate + NADP+ <=> 2-Oxoglutarate + CO2 + NADPH + H+ (R00267, EC 1.1.1.42). Catalysed by isocitrate dehydrogenase: icd, HU734_016490.

Leucine biosynthesis, 2-oxoisovalerate => 2-oxoisocaproate (module M00432, complete in this genome)
Step 1: 3-Methyl-2-oxobutanoic acid + Acetyl-CoA => alpha-Isopropylmalate. alpha-Isopropylmalate + CoA <=> Acetyl-CoA + 3-Methyl-2-oxobutanoic acid + H2O (R01213, EC 2.3.3.13). Catalysed by 2-isopropylmalate synthase: leuA (HU734_020650).
Step 2: alpha-Isopropylmalate => (2R,3S)-3-Isopropylmalate. alpha-Isopropylmalate <=> 2-Isopropylmaleate + H2O (R03968, EC 4.2.1.33). Catalysed by 3-isopropylmalate/(R)-2-methylmalate dehydratase large subunit: leuC (HU734_012945), leuC (HU734_018060); 3-isopropylmalate/(R)-2-methylmalate dehydratase small subunit: leuD (HU734_012940), leuD (HU734_018055). Then: (2R,3S)-3-Isopropylmalate <=> 2-Isopropylmaleate + H2O (R04001, EC 4.2.1.33). Catalysed by 3-isopropylmalate/(R)-2-methylmalate dehydratase large subunit: leuC; 3-isopropylmalate/(R)-2-methylmalate dehydratase small subunit: leuD.
Step 3: (2R,3S)-3-Isopropylmalate => 4-Methyl-2-oxopentanoate. (2R,3S)-3-Isopropylmalate + NAD+ <=> (2S)-2-Isopropyl-3-oxosuccinate + NADH + H+ (R04426, EC 1.1.1.85). Catalysed by 3-isopropylmalate dehydrogenase: leuB (HU734_018045). Then: 4-Methyl-2-oxopentanoate + CO2 <=> (2S)-2-Isopropyl-3-oxosuccinate (R01652). Non-enzymatic.

Ornithine biosynthesis, glutamate => ornithine (module M00028, partly present)
Step 1: L-Glutamate => N-Acetyl-L-glutamate. Acetyl-CoA + L-Glutamate <=> CoA + N-Acetyl-L-glutamate (R00259, EC 2.3.1.1). Catalysed by glutamate N-acetyltransferase / amino-acid N-acetyltransferase: argJ (HU734_005775); amino-acid N-acetyltransferase: argA (HU734_001655).
Step 2: N-Acetyl-L-glutamate => N-Acetyl-L-glutamate 5-phosphate. ATP + N-Acetyl-L-glutamate <=> ADP + N-Acetyl-L-glutamate 5-phosphate (R02649, EC 2.7.2.8). Catalysed by acetylglutamate kinase: argB (HU734_000320).
Step 3: N-Acetyl-L-glutamate 5-phosphate => N-Acetyl-L-glutamate 5-semialdehyde. N-Acetyl-L-glutamate 5-semialdehyde + Orthophosphate + NADP+ <=> N-Acetyl-L-glutamate 5-phosphate + NADPH + H+ (R03443, EC 1.2.1.38). Catalysed by N-acetyl-gamma-glutamyl-phosphate reductase: argC (HU734_012750).
Step 4: N-Acetyl-L-glutamate 5-semialdehyde => N-Acetylornithine. Reaction R02283. No gene is listed for this step.
Step 5: N-Acetylornithine => L-Ornithine. N-Acetylornithine + H2O <=> Acetate + L-Ornithine (R00669, EC 3.5.1.16). Catalysed by acetylornithine deacetylase: argE (HU734_001650), argE (HU734_015920). Alternatively: N-Acetylornithine + L-Glutamate <=> L-Ornithine + N-Acetyl-L-glutamate (R02282, EC 2.3.1.35). Catalysed by glutamate N-acetyltransferase / amino-acid N-acetyltransferase: argJ.

Ectoine biosynthesis, aspartate => ectoine (module M00033, partly present)
Step 1: L-Aspartate => 4-Phospho-L-aspartate. ATP + L-Aspartate <=> ADP + 4-Phospho-L-aspartate (R00480, EC 2.7.2.4). Catalysed by aspartate kinase: HU734_008285.
Step 2: 4-Phospho-L-aspartate => L-Aspartate 4-semialdehyde. L-Aspartate 4-semialdehyde + Orthophosphate + NADP+ <=> 4-Phospho-L-aspartate + NADPH + H+ (R02291, EC 1.2.1.11). Catalysed by aspartate-semialdehyde dehydrogenase: asd (HU734_018040).
Step 3: L-Aspartate 4-semialdehyde => L-2,4-Diaminobutanoate. L-Glutamate + L-Aspartate 4-semialdehyde <=> 2-Oxoglutarate + L-2,4-Diaminobutanoate (R06977, EC 2.6.1.76). Catalysed by diaminobutyrate-2-oxoglutarate transaminase: HU734_017170.
Step 4: L-2,4-Diaminobutanoate => N(gamma)-Acetyldiaminobutyrate. Reaction R06978. No gene is listed for this step.
Step 5: N(gamma)-Acetyldiaminobutyrate => Ectoine. Reaction R06979. No gene is listed for this step.

Isoleucine biosynthesis, pyruvate => 2-oxobutanoate (module M00535, partly present)
Step 1: Pyruvate => (R)-2-Methylmalate. Reaction R07399. No gene is listed for this step.
Step 2: (R)-2-Methylmalate => 2-Methylmaleate. (R)-2-Methylmalate <=> 2-Methylmaleate + H2O (R03896, EC 4.2.1.35). Catalysed by 3-isopropylmalate/(R)-2-methylmalate dehydratase large subunit: leuC; 3-isopropylmalate/(R)-2-methylmalate dehydratase small subunit: leuD.
Step 3: 2-Methylmaleate => D-erythro-3-Methylmalate. 2-Methylmaleate + H2O <=> D-erythro-3-Methylmalate (R03898, EC 4.2.1.35). Catalysed by 3-isopropylmalate/(R)-2-methylmalate dehydratase large subunit: leuC; 3-isopropylmalate/(R)-2-methylmalate dehydratase small subunit: leuD.
Step 4: D-erythro-3-Methylmalate => 2-Oxobutanoate. 2-Oxobutanoate + CO2 + NADH + H+ <=> D-erythro-3-Methylmalate + NAD+ (R00994, EC 1.1.1.85). Catalysed by 3-isopropylmalate dehydrogenase: leuB.

Further reactions
- 2-Oxoglutarate <=> L-Glutamate. L-Alanine + 2-Oxoglutarate <=> Pyruvate + L-Glutamate (R00258, EC 2.6.1.2). Catalysed by alanine-synthesizing transaminase: HU734_018380.
- 2-Oxoglutarate => Succinyl-CoA. 2-Oxoglutarate + CoA + NAD+ <=> Succinyl-CoA + CO2 + NADH + H+ (R08549, EC 1.2.1.105). Catalysed by 2-oxoglutarate dehydrogenase E1 component: HU734_009335; dihydrolipoyl dehydrogenase: lpdA (HU734_001025), lpdA (HU734_008335), lpdA (HU734_009345); 2-oxoglutarate dehydrogenase E2 component (dihydrolipoamide succinyltransferase): odhB (HU734_009340).
- 2-Oxoadipate => Glutaryl-CoA. 2-Oxoadipate + CoA + NAD+ <=> Glutaryl-CoA + CO2 + NADH + H+ (R01933, EC 1.2.1.-). Catalysed by dihydrolipoyl dehydrogenase: lpdA; 2-oxoglutarate dehydrogenase E2 component (dihydrolipoamide succinyltransferase): odhB.
- Pyruvate => Acetyl-CoA. Pyruvate + CoA + NAD+ <=> Acetyl-CoA + CO2 + NADH + H+ (R00209, EC 1.2.1.104). Catalysed by dihydrolipoyl dehydrogenase: lpdA.
- 3-Methyl-2-oxobutanoic acid => 2-Methylpropanoyl-CoA. 3-Methyl-2-oxobutanoic acid + CoA + NAD+ <=> 2-Methylpropanoyl-CoA + CO2 + NADH + H+ (R01210, EC 1.2.1.25). Catalysed by 2-oxoisovalerate dehydrogenase E1 component subunit alpha: HU734_008350; 2-oxoisovalerate dehydrogenase E1 component subunit beta: HU734_008345; dihydrolipoyl dehydrogenase: lpdA; 2-oxoisovalerate dehydrogenase E2 component (dihydrolipoyl transacylase): HU734_008340.
- 2-Oxobutanoate <=> (S)-2-Aminobutanoate. (S)-2-Aminobutanoate + 2-Oxoglutarate <=> 2-Oxobutanoate + L-Glutamate (R10991, EC 2.6.1.42). Catalysed by branched-chain amino acid aminotransferase: HU734_011600.
- (S)-3-Methyl-2-oxopentanoic acid => (S)-2-Methylbutanoyl-CoA. (S)-3-Methyl-2-oxopentanoic acid + CoA + NAD+ <=> (S)-2-Methylbutanoyl-CoA + CO2 + NADH + H+ (R03171, EC 1.2.1.25). Catalysed by 2-oxoisovalerate dehydrogenase E1 component subunit alpha: HU734_008350; 2-oxoisovalerate dehydrogenase E1 component subunit beta: HU734_008345; dihydrolipoyl dehydrogenase: lpdA; 2-oxoisovalerate dehydrogenase E2 component (dihydrolipoyl transacylase): HU734_008340.
- alpha-Isopropylmalate => (2R,3S)-3-Isopropylmalate. (2R,3S)-3-Isopropylmalate <=> alpha-Isopropylmalate (R10170, EC 4.2.1.33). Catalysed by 3-isopropylmalate/(R)-2-methylmalate dehydratase large subunit: leuC; 3-isopropylmalate/(R)-2-methylmalate dehydratase small subunit: leuD.
- (2R,3S)-3-Isopropylmalate => 4-Methyl-2-oxopentanoate. (2R,3S)-3-Isopropylmalate + NAD+ <=> 4-Methyl-2-oxopentanoate + CO2 + NADH + H+ (R10052, EC 1.1.1.85). Catalysed by 3-isopropylmalate dehydrogenase: leuB.
- 4-Methyl-2-oxopentanoate <=> L-Leucine. L-Leucine + 2-Oxoglutarate <=> 4-Methyl-2-oxopentanoate + L-Glutamate (R01090, EC 2.6.1.42). Catalysed by branched-chain amino acid aminotransferase: HU734_011600.
- 4-Methyl-2-oxopentanoate => 3-Methylbutanoyl-CoA. 4-Methyl-2-oxopentanoate + CoA + NAD+ <=> 3-Methylbutanoyl-CoA + CO2 + NADH + H+ (R01651, EC 1.2.1.25). Catalysed by 2-oxoisovalerate dehydrogenase E1 component subunit alpha: HU734_008350; 2-oxoisovalerate dehydrogenase E1 component subunit beta: HU734_008345; dihydrolipoyl dehydrogenase: lpdA; 2-oxoisovalerate dehydrogenase E2 component (dihydrolipoyl transacylase): HU734_008340.
- 2-(2'-Methylthio)ethylmalic acid <=> 3-(2'-Methylthio)ethylmalic acid (R08620, EC 4.2.1.170). Catalysed by 3-isopropylmalate/(R)-2-methylmalate dehydratase large subunit: leuC.
- Links 2-Oxo-5-methylthiopentanoic acid and Homomethionine. 2-Oxo-5-methylthiopentanoic acid + L-Amino acid <=> Homomethionine + 2-Oxo acid (R08622, EC 2.6.1.-). Catalysed by branched-chain amino acid aminotransferase: HU734_011600.
- 2-(3'-Methylthio)propylmalic acid <=> 3-(3'-Methylthio)propylmalic acid (R08624, EC 4.2.1.170). Catalysed by 3-isopropylmalate/(R)-2-methylmalate dehydratase large subunit: leuC.
- Links 2-Oxo-6-methylthiohexanoic acid and Dihomomethionine. 2-Oxo-6-methylthiohexanoic acid + L-Amino acid <=> Dihomomethionine + 2-Oxo acid (R08626, EC 2.6.1.-). Catalysed by branched-chain amino acid aminotransferase: HU734_011600.
- 2-(4'-Methylthio)butylmalic acid <=> 3-(4'-Methylthio)butylmalic acid (R08628, EC 4.2.1.170). Catalysed by 3-isopropylmalate/(R)-2-methylmalate dehydratase large subunit: leuC.
- 2-(5'-Methylthio)pentylmalic acid <=> 3-(5'-Methylthio)pentylmalic acid (R08634, EC 4.2.1.170). Catalysed by 3-isopropylmalate/(R)-2-methylmalate dehydratase large subunit: leuC.
- 2-(6'-Methylthio)hexylmalic acid <=> 3-(6'-Methylthio)hexylmalic acid (R08641, EC 4.2.1.170). Catalysed by 3-isopropylmalate/(R)-2-methylmalate dehydratase large subunit: leuC.
- 2-(7'-Methylthio)heptylmalic acid <=> 3-(7'-Methylthio)heptylmalic acid (R08645, EC 4.2.1.170). Catalysed by 3-isopropylmalate/(R)-2-methylmalate dehydratase large subunit: leuC.

Modules complete in this genome
- Valine/isoleucine biosynthesis, pyruvate => valine / 2-oxobutanoate => isoleucine (M00019)
- Citrate cycle, first carbon oxidation, oxaloacetate => 2-oxoglutarate (M00010)
- Citrate cycle, second carbon oxidation, 2-oxoglutarate => oxaloacetate (M00011)
- Leucine biosynthesis, 2-oxoisovalerate => 2-oxoisocaproate (M00432)
